Nucleotide metabolism in Homo sapiens
Subsystem of Generic genome-scale metabolic model of Homo sapiens (QuantitativeBiology/ai-hackathon-humangem), a genome-scale metabolic model of Homo sapiens. It holds 125 reactions and 148 genes.

1. ADPribose Diphosphatase, Mitochondrial, EC 3.6.1.13
   ADP-ribose + H2O → AMP + 2 H+ + ribose-5-phosphate  (mitochondria)
   Genes: NUDT9
   Evidence: PMID 12427752, 12948489, 15347676

2. deoxyuridine triphosphatase (dUDP), EC 3.6.1.23
   dUDP + H2O → dUMP + H+ + Pi  (cytosol)
   Genes: DUT

3. ATP:dUMP phosphotransferase, EC 2.7.4.9
   ADP + dUDP ⇌ ATP + dUMP  (cytosol)

4. ATP diphosphohydrolase (diphosphate-forming), EC 3.6.1.9
   ATP + H2O → AMP + H+ + PPi  (mitochondria)

5. ADP phosphohydrolase, EC 3.6.1.5
   ADP + H2O → AMP + H+ + Pi  (extracellular)
   Genes: ENTPD1 or ENTPD3 or ENTPD8
   Evidence: PMID 11278936

6. ATP:CMP phosphotransferase, EC 2.7.4.14
   ADP + CDP ⇌ ATP + CMP  (mitochondria)
   Genes: CMPK2
   Evidence: PMID 10462544, 11912132, 132087, 7581800, 8867780

7. ATP:thymidine 5'-phosphotransferase, EC 2.7.1.21
   ATP + thymidine → ADP + dTMP + H+  (cytosol)
   Genes: TK1
   Evidence: PMID 1063125, 14519855, 3457791

8. UTP phosphohydrolase, EC 3.6.1.39, 3.6.1.5
   H2O + UTP → H+ + Pi + UDP  (extracellular)
   Genes: ENTPD1 or ENTPD3 or ENTPD8
   Evidence: PMID 15652174, 16752921, 17095758

9. ATP:adenosine 5'-phosphotransferase, EC 2.7.1.20
   adenosine + ATP → ADP + AMP + H+  (mitochondria)
   Genes: ADK or DCK

10. GTP phosphohydrolase, EC 3.6.5.1, 3.6.5.2, 3.6.5.3, 3.6.5.4, 3.6.5.5, 3.6.5.6
   GTP + H2O → GDP + H+ + Pi  (extracellular)
   Genes: ENTPD2 or DNM2 or DNM1L or DNM1 or ENTPD1 or EFL1 or EEF1A1 or GFM2 or EEF2 or ENTPD3 or GFM1 or CANT1 or ENTPD5 or ENTPD8 or ENTPD4 or ENTPD6 or DNM3
   Evidence: PMID 15652174, 16752921, 17095758

11. ATP:cytidine 5'-phosphotransferase, EC 2.7.1.48
   ATP + cytidine → ADP + CMP + H+  (cytosol)
   Genes: UCK1 or UCK2 or UCKL1
   Evidence: PMID 132087, 64250

12. ATP:sulfate adenylyltransferase, EC 2.7.7.4
   ATP + H+ + sulfate → adenylyl sulfate + PPi  (cytosol)
   Genes: PAPSS1 or PAPSS2
   Evidence: PMID 10679223

13. ATP:adenylylsulfate 3'-phosphotransferase, EC 2.7.1.25
   adenylyl sulfate + ATP → ADP + H+ + PAPS  (cytosol)
   Genes: PAPSS1 or PAPSS2
   Evidence: PMID 10679223, 11931637

14. IDP phosphohydrolase, EC 3.6.1.5, 3.6.1.6
   H2O + IDP → H+ + IMP + Pi  (extracellular)
   Genes: ENTPD2 or ENTPD1 or ENTPD3 or CANT1 or ENTPD5 or ENTPD8 or ENTPD4 or ENTPD6
   Evidence: PMID 15652174, 16752921, 17095758

15. 5,6-dihydrouracil:NAD+ oxidoreductase, EC 1.3.1.1
   5,6-Dihydrouracil + NAD+ ⇌ H+ + NADH + uracil  (cytosol)
   Evidence: PMID 1260500

16. deoxyuridine:orthophosphate 2-deoxy-D-ribosyltransferase, EC 2.4.2.3
   2-deoxy-D-ribose-1-phosphate + uracil ⇌ deoxyuridine + Pi  (cytosol)
   Genes: UPP2 or UPP1
   Evidence: PMID 14038100, 14156740, 6198074, 7838140

17. ATP:deoxyuridine 5'-phosphotransferase, EC 2.7.1.21
   ATP + deoxyuridine → ADP + dUMP + H+  (cytosol)
   Genes: TK1
   Evidence: PMID 1063125, 16630572, 3457791

18. ATP:thymidine 5'-phosphotransferase, EC 2.7.1.21
   ATP + thymidine → ADP + dTMP + H+  (mitochondria)
   Genes: TK2
   Evidence: PMID 1063125, 14519855, 3457791

19. dCDP nucleotidohydrolase, EC 3.6.1.12
   dCDP + H2O → dCMP + H+ + Pi  (cytosol)
   Genes: DCTPP1
   Evidence: PMID 6121703

20. dCMP aminohydrolase, EC 3.5.4.12
   dCMP + H2O → dUMP + NH3  (cytosol)
   Genes: DCTD
   Evidence: PMID 8448179

21. UMP/CMP kinase (dCDP), EC 2.7.4.14
   dCDP + dGDP ⇌ dCMP + dGTP  (cytosol)

22. cytidine/uridine monophosphate kinase (dCDP), EC 2.7.4.14
   2 dCDP ⇌ dCMP + dCTP  (cytosol)
   Genes: CMPK1

23. cytidine/uridine monophosphate kinase (dADP), EC 2.7.4.14
   dADP + dCDP ⇌ dATP + dCMP  (cytosol)
   Genes: CMPK1

24. adenylate kinase (dADP), EC 2.7.4.3
   2 dADP ⇌ dAMP + dATP  (cytosol)
   Genes: AK5

25. cytidine/uridine monophosphate kinase (dADP), EC 2.7.4.14
   dADP + UDP ⇌ dATP + UMP  (cytosol)
   Genes: CMPK1

26. cytidine/uridine monophosphate kinase (CDP), EC 2.7.4.14
   CDP + dADP ⇌ CMP + dATP  (cytosol)
   Genes: CMPK1

27. cytidine/uridine monophosphate kinase (CDP), EC 2.7.4.14
   CDP + UDP ⇌ CTP + UMP  (cytosol)
   Genes: CMPK1

28. cytidine/uridine monophosphate kinase (CDP), EC 2.7.4.14
   CDP + dCDP ⇌ CTP + dCMP  (cytosol)
   Genes: CMPK1

29. cytidine/uridine monophosphate kinase (CDP), EC 2.7.4.14
   2 CDP ⇌ CMP + CTP  (cytosol)
   Genes: CMPK1

30. cytidine/uridine monophosphate kinase (dCDP), EC 2.7.4.14
   dCDP + UDP ⇌ dCMP + UTP  (cytosol)
   Genes: CMPK1

31. adenylate kinase (dCDP), EC 2.7.4.3
   dCDP + GDP ⇌ dCMP + GTP  (cytosol)
   Genes: AK5

32. cytidine/uridine monophosphate kinase (UDP), EC 2.7.4.14
   2 UDP ⇌ UMP + UTP  (cytosol)
   Genes: CMPK1

33. cytidine/uridine monophosphate kinase (GDP), EC 2.7.4.14
   GDP + UDP ⇌ GTP + UMP  (cytosol)
   Genes: CMPK1

34. cytidine/uridine monophosphate kinase (dCDP), EC 2.7.4.14
   dCDP + UDP ⇌ dCTP + UMP  (cytosol)
   Genes: CMPK1

35. cytidine/uridine monophosphate kinase (CDP), EC 2.7.4.14
   CDP + dCDP ⇌ CMP + dCTP  (cytosol)
   Genes: CMPK1

36. cytidine/uridine monophosphate kinase (dGDP), EC 2.7.4.14
   dGDP + UDP ⇌ dGTP + UMP  (cytosol)
   Genes: CMPK1

37. cytidine/uridine monophosphate kinase (CDP), EC 2.7.4.14
   CDP + dGDP ⇌ CMP + dGTP  (cytosol)
   Genes: CMPK1

38. cytidine/uridine monophosphate kinase (CDP), EC 2.7.4.14
   CDP + UDP ⇌ CMP + UTP  (cytosol)
   Genes: CMPK1

39. ATP:deoxyguanosine 5'-phosphotransferase, EC 2.7.1.113
   ATP + deoxyguanosine → ADP + dGMP + H+  (mitochondria)
   Genes: DGUOK
   Evidence: PMID 15748706

40. dADP to dATP conversion
   dADP + dGDP ⇌ dATP + dGMP  (mitochondria)

41. ATP:deoxyadenosine 5'-phosphotransferase, EC 2.7.1.76
   ATP + deoxyadenosine → ADP + dAMP + H+  (cytosol)
   Evidence: PMID 11812127, 202960

42. 10-formyltetrahydrofolate:5'-phosphoribosylglycinamide formyltransferase, EC 2.1.2.2
   10-formyl-THF + GAR → H+ + N-formyl-GAR + THF  (cytosol)
   Genes: GART
   Evidence: PMID 11381136, 4084560, 9265631

43. Guanosine aminohydrolase, EC 3.5.4.15
   guanosine + H2O → NH3 + xanthosine  (cytosol)
   Evidence: PMID 10348987, 14725335

44. polyribonucleotide nucleotidyltransferase (RNA), EC 2.7.7.8
   Pi + RNA → 0.18 ADP + 0.3 CDP + 0.34 GDP + 0.18 UDP  (cytosol)
   Genes: (POLR3G or POLR3GL) and (PAPOLA or PAPOLG or TENT2 or PAPOLB) and (TUT7 or TUT4 or TUT1) and POLR2J and POLR3B and POLR2B and POLR3E and POLR1H and POLR1A and POLR2E and POLRMT and POLR2F and POLR3H and POLR2C and POLR2I and MTPAP and POLR1B and POLR3F and POLR1E and POLR2D and POLR2K and POLR3A and POLR3K and POLR2H and POLR2G and POLR3D and POLR1C and POLR2L and POLR2A and POLR3C and POLR1D

45. cytidine/uridine monophosphate kinase (CDP), EC 2.7.4.14
   CDP + GDP ⇌ CMP + GTP  (cytosol)
   Genes: CMPK1

46. ATP:CMP phosphotransferase, EC 2.7.4.14, 2.7.4.25
   ADP + CDP ⇌ ATP + CMP  (cytosol)
   Genes: CMPK1
   Evidence: PMID 10462544, 11912132, 132087, 7581800, 8867780

47. exodeoxyribonuclease III (RNA), EC 3.1.11.2
   H2O + RNA → 0.18 AMP + 0.3 CMP + 0.34 GMP + H+ + 0.18 UMP  (cytosol)
   Genes: (RAD1 and RAD9A) or TREX2 or TREX1

48. adenosine 5'-monophosphate phosphohydrolase, EC 3.1.3.5
   AMP + H2O → adenosine + Pi  (lysosome)
   Genes: NT5C2 or NT5C1A or NT5E or NT5C3B or NT5C1B

49. uridine 5'-monophosphate phosphohydrolase, EC 3.1.3.5
   H2O + UMP → Pi + uridine  (lysosome)
   Genes: NT5C2 or NT5C1A or NT5C3A or NT5E or NT5C3B or NT5C1B or NT5M

50. cytidine-5'-monophosphate phosphohydrolase, EC 3.1.3.5
   CMP + H2O → cytidine + Pi  (lysosome)
   Genes: NT5C2 or NT5C1A or NT5C3A or NT5E or NT5C3B or NT5C1B

51. thymidylate 5'-phosphohydrolase, EC 3.1.3.-
   dTMP + H2O → Pi + thymidine  (lysosome)
   Genes: NT5C1A or NT5C or NT5E or NT5C1B or NT5M

52. guanosine 5'-monophosphate phosphohydrolase, EC 3.1.3.5
   GMP + H2O → guanosine + Pi  (lysosome)
   Genes: NT5C2 or NT5C1A or NT5C3A or NT5C or NT5E or NT5C3B or NT5C1B

53. adenylate kinase (ADP), EC 2.7.4.3
   ADP + GDP ⇌ AMP + GTP  (cytosol)
   Genes: AK5

54. adenylate kinase (ADP), EC 2.7.4.10
   ADP + GDP ⇌ AMP + GTP  (mitochondria)
   Genes: AK3

55. cytidine/uridine monophosphate kinase (UDP), EC 2.7.4.14
   2 UDP ⇌ UMP + UTP  (nucleus)
   Genes: CMPK1

56. cytidine/uridine monophosphate kinase (CDP), EC 2.7.4.14
   CDP + UDP ⇌ CTP + UMP  (nucleus)
   Genes: CMPK1

57. nucleoside-triphosphate:RNA nucleotidyltransferase (DNA-directed), EC 2.7.7.6, 2.7.7.19, 2.7.7.52
   0.18 ATP + 0.3 CTP + 0.34 GTP + 0.18 UTP → PPi + RNA  (nucleus)
   Genes: (POLR3G or POLR3GL) and (PAPOLA or PAPOLG or TENT2 or PAPOLB) and (TUT7 or TUT4 or TUT1) and POLR2J and POLR3B and POLR2B and POLR3E and POLR1H and POLR1A and POLR2E and POLRMT and POLR2F and POLR3H and POLR2C and POLR2I and MTPAP and POLR1B and POLR3F and POLR1E and POLR2D and POLR2K and POLR3A and POLR3K and POLR2H and POLR2G and POLR3D and POLR1C and POLR2L and POLR2A and POLR3C and POLR1D

58. ATP:CDP phosphotransferase, EC 2.7.4.6
   ADP + CTP ⇌ ATP + CDP  (nucleus)
   Genes: NME1 or NME2

59. cytidine/uridine monophosphate kinase (CDP), EC 2.7.4.14
   CDP + dGDP ⇌ CMP + dGTP  (nucleus)
   Genes: CMPK1

60. Deoxynucleoside triphosphate:DNA deoxynucleotidyltransferase, EC 2.7.7.7
   0.3 dATP + 0.2 dCTP + 0.2 dGTP + 0.3 dTTP → DNA + PPi  (nucleus)
   Genes: (POLE4 and POLE3) or (POLD1 and POLD3 and POLD2 and POLD4) or (POLA2 and POLA1) or (POLA2 and POLD1 and POLD3 and POLE2 and POLA1 and POLD2 and POLE4 and POLE3 and POLD4 and POLE) or REV3L or POLQ or POLB or POLI or RFC5 or TENT4A or POLK or POLM or POLN or POLG or POLL or POLH or POLG2

61. exodeoxyribonuclease III (DNA), EC 3.1.11.2
   DNA + H2O → 0.3 dAMP + 0.2 dCMP + 0.2 dGMP + 0.3 dTMP + H+  (nucleus)
   Genes: (RAD1 and RAD9A) or TREX2 or TREX1

62. cytidine/uridine monophosphate kinase (dCDP), EC 2.7.4.14
   dCDP + dGDP ⇌ dCMP + dGTP  (nucleus)
   Genes: CMPK1

63. cytidine/uridine monophosphate kinase (dCDP), EC 2.7.4.14
   2 dCDP ⇌ dCMP + dCTP  (nucleus)
   Genes: CMPK1

64. cytidine/uridine monophosphate kinase (dADP), EC 2.7.4.14
   dADP + dCDP ⇌ dATP + dCMP  (nucleus)
   Genes: CMPK1

65. cytidine/uridine monophosphate kinase (dADP), EC 2.7.4.14
   dADP + UDP ⇌ dATP + UMP  (nucleus)
   Genes: CMPK1

66. ATP:dADP phosphotransferase, EC 2.7.4.6
   ADP + dATP ⇌ ATP + dADP  (nucleus)
   Genes: NME1 or NME2

67. cytidine/uridine monophosphate kinase (CDP), EC 2.7.4.14
   CDP + dADP ⇌ CMP + dATP  (nucleus)
   Genes: CMPK1

68. cytidine/uridine monophosphate kinase (GDP), EC 2.7.4.14
   GDP + UDP ⇌ GTP + UMP  (nucleus)
   Genes: CMPK1

69. cytidine/uridine monophosphate kinase (dCDP), EC 2.7.4.14
   dCDP + UDP ⇌ dCTP + UMP  (nucleus)
   Genes: CMPK1

70. ATP:dCDP phosphotransferase, EC 2.7.4.6
   ADP + dCTP ⇌ ATP + dCDP  (nucleus)
   Genes: NME1 or NME2

71. cytidine/uridine monophosphate kinase (dCDP), EC 2.7.4.14
   dCDP + UDP ⇌ dCMP + UTP  (nucleus)
   Genes: CMPK1

72. ATP:dCMP phosphotransferase, EC 2.7.4.14
   ADP + dCDP ⇌ ATP + dCMP  (nucleus)
   Genes: CMPK1

73. cytidine/uridine monophosphate kinase (CDP), EC 2.7.4.14
   CDP + dCDP ⇌ CTP + dCMP  (nucleus)
   Genes: CMPK1

74. cytidine/uridine monophosphate kinase (CDP), EC 2.7.4.14
   2 CDP ⇌ CMP + CTP  (nucleus)
   Genes: CMPK1

75. cytidine/uridine monophosphate kinase (dCDP), EC 2.7.4.14
   dCDP + GDP ⇌ dCMP + GTP  (nucleus)
   Genes: CMPK1

76. ATP:deoxycitidine 5'-phosphotransferase, EC 2.7.1.74
   ADP + dCMP + H+ ⇌ ATP + deoxycytidine  (nucleus)
   Genes: DCK

77. deoxycytidine kinase (dCMP), EC 2.7.1.74
   dCMP + H+ + UDP ⇌ deoxycytidine + UTP  (nucleus)
   Genes: DCK

78. deoxycytidine aminohydrolase, EC 3.5.4.5
   deoxycytidine + H2O → deoxyuridine + NH3  (nucleus)
   Genes: AICDA

79. ATP:UDP phosphotransferase, EC 2.7.4.6
   ADP + UTP ⇌ ATP + UDP  (nucleus)
   Genes: NME1 or NME2

80. cytidine/uridine monophosphate kinase (CDP), EC 2.7.4.14
   CDP + UDP ⇌ CMP + UTP  (nucleus)
   Genes: CMPK1

81. cytidine/uridine monophosphate kinase (CDP), EC 2.7.4.14
   CDP + dCDP ⇌ CMP + dCTP  (nucleus)
   Genes: CMPK1

82. cytidine/uridine monophosphate kinase (dGDP), EC 2.7.4.14
   dGDP + UDP ⇌ dGTP + UMP  (nucleus)
   Genes: CMPK1

83. ATP:dGDP phosphotransferase, EC 2.7.4.6
   ADP + dGTP ⇌ ATP + dGDP  (nucleus)
   Genes: NME1 or NME2

84. ATP:UMP phosphotransferase, EC 2.7.4.14
   ADP + UDP ⇌ ATP + UMP  (nucleus)
   Genes: CMPK1

85. ATP:CMP phosphotransferase, EC 2.7.4.14
   ADP + CDP ⇌ ATP + CMP  (nucleus)
   Genes: CMPK1

86. cytidine/uridine monophosphate kinase (CDP), EC 2.7.4.14
   CDP + GDP ⇌ CMP + GTP  (nucleus)
   Genes: CMPK1

87. ATP:UMP phosphotransferase, EC 2.7.4.14
   ADP + UDP ⇌ ATP + UMP  (mitochondria)
   Genes: CMPK2

88. uridine 5'-monophosphate phosphohydrolase, EC 3.1.3.5
   H2O + UMP → Pi + uridine  (mitochondria)
   Genes: NT5C2 or NT5C1A or NT5C3A or NT5C or NT5E or NT5C3B or NT5C1B or NT5M

89. ATP:dIDP phosphotransferase, EC 2.7.4.6
   ADP + dITP ⇌ ATP + dIDP  (cytosol)
   Genes: NME3 or NME4 or NME7 or NME6 or NME1 or NME2

90. inosine triphosphatase (dITP), EC 3.6.1.9
   dITP + H2O → dIMP + H+ + PPi  (cytosol)
   Genes: ITPA

91. 5', 3'-nucleotidase (dIMP), EC 3.1.3.-
   dIMP + H2O → deoxyinosine + Pi  (cytosol)
   Genes: NT5C

92. ATP:dIDP phosphotransferase, EC 2.7.4.6
   ADP + dITP ⇌ ATP + dIDP  (nucleus)
   Genes: NME1 or NME2

93. ATP:GDP phosphotransferase, EC 2.7.4.6
   ADP + GTP ⇌ ATP + GDP  (nucleus)
   Genes: NME1 or NME2

94. ATP:UDP phosphotransferase, EC 2.7.4.6
   ADP + UTP ⇌ ATP + UDP  (mitochondria)
   Genes: NME3 or NME4 or AK9 or NME6 or NME1 or NME2

95. ATP:dTDP phosphotransferase, EC 2.7.4.6
   ADP + dTTP ⇌ ATP + dTDP  (mitochondria)
   Genes: NME3 or NME4 or NME7 or AK9 or NME6 or NME1 or NME2

96. ATP:dTDP phosphotransferase, EC 2.7.4.6
   ADP + dTTP ⇌ ATP + dTDP  (nucleus)
   Genes: NME1 or NME2

97. ATP:dUDP phosphotransferase, EC 2.7.4.6
   ADP + dUTP ⇌ ATP + dUDP  (nucleus)
   Genes: NME1 or NME2

98. ATP:dCDP phosphotransferase, EC 2.7.4.6
   ADP + dCTP ⇌ ATP + dCDP  (mitochondria)
   Genes: NME3 or NME4 or AK9 or NME6 or NME1 or NME2

99. ATP:IDP phosphotransferase, EC 2.7.4.6
   ADP + ITP ⇌ ATP + IDP  (nucleus)
   Genes: NME1 or NME2

100. ATP:dIDP phosphotransferase, EC 2.7.4.6
   ADP + dITP ⇌ ATP + dIDP  (mitochondria)
   Genes: NME3 or NME4 or NME7 or AK9 or NME6 or NME1 or NME2

101. ATP:IDP phosphotransferase, EC 2.7.4.6
   ADP + ITP ⇌ ATP + IDP  (mitochondria)
   Genes: NME3 or NME4 or AK9 or NME6 or NME1 or NME2

102. Guanosine 3',5'-cyclic phosphate 5'-nucleotidohydrolase, EC 3.1.4.35
   cGMP + H2O → GMP + H+  (nucleus)
   Genes: PDE6C or PDE4C or PDE10A or PDE4D or PDE1A or PDE1B or PDE11A or PDE6A or PDE6B or PDE5A or PDE6H or PDE3B or PDE1C or PDE9A or PDE7B or PDE3A or PDE4B or PDE6G or PDE2A

103. Guanosine 3',5'-cyclic phosphate 5'-nucleotidohydrolase, EC 3.1.4.17
   cGMP + H2O → GMP + H+  (Golgi apparatus)
   Genes: PDE8A or PDE6C or PDE4C or PDE10A or PDE4D or PDE1A or PDE1B or PDE11A or PDE6A or PDE6B or PDE5A or PDE6H or PDE3B or PDE1C or PDE9A or PDE3A or PDE6G or PDE2A

104. adenosine 3',5'-phosphate 5'-nucleotidohydrolase, EC 3.1.4.17
   cAMP + H2O → AMP + H+  (Golgi apparatus)
   Genes: PDE4A or PDE8A or PDE4C or PDE10A or PDE8B or PDE4D or PDE1A or PDE1B or PDE11A or PDE6H or PDE3B or PDE1C or PDE7B or PDE3A or PDE4B or PDE6G or PDE2A or PDE7A

105. ADP-glucose glucose-1-phosphohydrolase, EC 3.6.1.13
   ADP-glucose + H2O → AMP + glucose-1-phosphate + 2 H+  (cytosol)
   Genes: NUDT5 or ADPRM

106. ADPmannose sugarphosphohydrolase, EC 3.6.1.13
   ADP-mannose + H2O → AMP + 2 H+ + mannose-1-phosphate  (cytosol)
   Genes: NUDT5 or ADPRM

107. ATP:cytidine 5'-phosphotransferase, EC 2.7.1.48
   ATP + cytidine → ADP + CMP + H+  (mitochondria)
   Genes: UCK1 or UCK2 or UCKL1

108. Cytidine aminohydrolase, EC 3.5.4.5
   cytidine + H2O → NH3 + uridine  (nucleus)
   Genes: AICDA

109. deoxyadenosine aminohydrolase, EC 3.5.4.4
   deoxyadenosine + H2O → deoxyinosine + NH3  (extracellular)
   Genes: ADA

110. ATP diphosphohydrolase (phosphate-forming), EC 3.6.1.5, 3.6.1.6, 3.6.1.42
   ATP + 2 H2O → AMP + 2 H+ + 2 Pi  (extracellular)
   Genes: ENTPD2 or ENTPD1 or ENTPD3 or ENTPD5 or ENTPD8 or ENTPD4 or ENTPD6

111. ATP:deoxycitidine 5'-phosphotransferase, EC 2.7.1.145, 2.7.1.213, 2.7.1.74
   ADP + dCMP + H+ ⇌ ATP + deoxycytidine  (mitochondria)
   Genes: DCK

112. NADPH:oxidized-thioredoxin oxidoreductase, EC 1.8.1.9
   H+ + NADPH + oxidized thioredoxin → NADP+ + thioredoxin  (mitochondria)
   Genes: TXNRD2
   Evidence: PMID 5553404, 5671058

113. dUTP nucleotidohydrolase, EC 3.6.1.23
   dUTP + H2O → dUMP + H+ + PPi  (nucleus)
   Genes: DUT

114. ATP:inosine 5'-phosphotransferase
   ATP + inosine → ADP + H+ + IMP  (mitochondria)

115. UDP phosphohydrolase, EC 3.6.1.6
   H2O + UDP → H+ + Pi + UMP  (Golgi apparatus)
   Genes: CANT1 or ENTPD4 or ENTPD6

116. adenosine:phosphate alpha-D-ribosyltransferase, EC 2.4.2.1
   adenosine + Pi ⇌ adenine + ribose-1-phosphate  (cytosol)
   Genes: PNP

117. uridine 5'-monophosphate phosphohydrolase, EC 3.1.3.5
   H2O + UMP → Pi + uridine  (extracellular)
   Genes: NT5C3A or NT5E

118. XTP pyrophosphohydrolase, EC 3.6.1.9
   H2O + XTP → H+ + PPi + xanthosine-5-phosphate  (cytosol)
   Genes: ITPA

119. Inosine 5'-triphosphate pyrophosphohydrolase, EC 3.6.1.9
   H2O + ITP → H+ + IMP + PPi  (cytosol)
   Genes: ITPA

120. 2'-deoxycytidine 5'-monophosphate phosphohydrolase, EC 3.1.3.2
   dCMP + H2O → deoxycytidine + Pi  (lysosome)
   Genes: ACP2

121. 2'-deoxyadenosine 5'-monophosphate phosphohydrolase, EC 3.1.3.2
   dAMP + H2O → deoxyadenosine + Pi  (lysosome)
   Genes: ACP2

122. 2'-deoxyguanosine 5'-monophosphate phosphohydrolase, EC 3.1.3.2
   dGMP + H2O → deoxyguanosine + Pi  (lysosome)
   Genes: ACP2

123. ATP:dUMP phosphotransferase, EC 2.7.4.4, 2.7.4.9
   ATP + dUMP → ADP + dUDP  (mitochondria)
   Evidence: PMID 13363863

124. ATP:deoxyuridine 5'-phosphotransferase, EC 2.7.1.21
   ATP + deoxyuridine → ADP + dUMP + H+  (mitochondria)
   Genes: TK2

125. 2'-deoxyuridine 5'-monophosphate phosphohydrolase, EC 3.1.3.-
   dUMP + H2O → deoxyuridine + Pi  (mitochondria)
   Genes: NT5C or NT5M

Genes: NUDT9, DUT, CMPK1, ENTPD1, ENTPD3, ENTPD8, CMPK2, TK1, ADK, DCK, ENTPD2, DNM2, DNM1L, DNM1, EFL1, EEF1A1, GFM2, EEF2, GFM1, CANT1, ENTPD5, ENTPD4, ENTPD6, DNM3, UCK1, UCK2, UCKL1, PAPSS1, PAPSS2, TK2, DCTD, DCTPP1, DGUOK, UPP2, UPP1, GART, NT5C, NT5M, POLE4, POLE3, POLD1, POLD3, POLD2, POLD4, POLA2, POLA1, POLE2, POLE, REV3L, POLQ, POLB, POLI, RFC5, TENT4A, POLK, POLM, POLN, POLG, POLL, POLH, POLG2, POLR3G, POLR3GL, PAPOLA, PAPOLG, TENT2, PAPOLB, TUT7, TUT4, TUT1, POLR2J, POLR3B, POLR2B, POLR3E, POLR1H, POLR1A, POLR2E, POLRMT, POLR2F, POLR3H, POLR2C, POLR2I, MTPAP, POLR1B, POLR3F, POLR1E, POLR2D, POLR2K, POLR3A, POLR3K, POLR2H, POLR2G, POLR3D, POLR1C, POLR2L, POLR2A, POLR3C, POLR1D, RAD1, RAD9A, TREX2, TREX1, NT5C2, NT5C1A, NT5E, NT5C3B, NT5C1B, NT5C3A, AK5, AK3, NME3, NME4, NME7, NME6, NME1, NME2, ITPA, AK9, PDE6C, PDE4C, PDE10A, PDE4D, PDE1A, PDE1B, PDE11A, PDE6A, PDE6B, PDE5A, PDE6H, PDE3B, PDE1C, PDE9A, PDE7B, PDE3A, PDE4B, PDE6G, PDE2A, PDE8A, PDE4A, PDE8B, PDE7A, NUDT5, ADPRM, AICDA, ADA, TXNRD2, PNP, ACP2